glucosinolate biosynthesis from dihomomethionine in an organism or community that the file does not name
Subsystem of Andres (Talon-Jost/SynCom), a genome-scale metabolic model of an organism or community that the file does not name. It holds 7 reactions and 5 genes.

- H2O + L-Cysteine -> H+ + Pyruvate + NH3 + H2S in the cytosol. L-Cysteine hydrogen-sulfide-lyase (deaminating; pyruvate-forming) (EC 4.4.1.13, 4.4.1.6, 4.4.1.8), encoded by gnl_DSMZ_unitig_0_quiver_consensus_2224877_2225908 or gnl_DSMZ_unitig_0_quiver_consensus_4082513_4083709 or gnl_DSMZ_unitig_0_quiver_consensus_586561_585299.
- H2O + L-Cystine <-> Pyruvate + NH3 + Thiocysteine in the cytosol. L-Cystine L-Cysteine-lyase (deaminating) (EC 4.4.1.13, 4.4.1.6, 4.4.1.8), encoded by gnl_DSMZ_unitig_0_quiver_consensus_2224877_2225908 or gnl_DSMZ_unitig_0_quiver_consensus_4082513_4083709 or gnl_DSMZ_unitig_0_quiver_consensus_586561_585299.
- H2O + Cystathionine -> Pyruvate + NH3 + Homocysteine in the cytosol. Cystathionine L-homocysteine-lyase (deaminating) (EC 4.4.1.13, 4.4.1.6, 4.4.1.8), encoded by gnl_DSMZ_unitig_0_quiver_consensus_2224730_2225908 or gnl_DSMZ_unitig_0_quiver_consensus_4082513_4083709 or gnl_DSMZ_unitig_0_quiver_consensus_586552_585299.
- H2O + Selenocystathionine -> Pyruvate + NH3 + Selenohomocysteine in the cytosol. Selenocystathionine L-homocysteine-lyase (deaminating) (EC 4.4.1.13, 4.4.1.6, 4.4.1.8), encoded by gnl_DSMZ_unitig_0_quiver_consensus_2224730_2225908 or gnl_DSMZ_unitig_0_quiver_consensus_4082513_4083709 or gnl_DSMZ_unitig_0_quiver_consensus_586552_585299.
- H2O + H+ + S-Alkyl-L-cysteine -> Pyruvate + NH3 + Alkyl thiol in the cytosol. S-Alkyl-L-cysteine alkylthiol-lyase (deaminating) (EC 4.4.1.13, 4.4.1.6, 4.4.1.8), encoded by gnl_DSMZ_unitig_0_quiver_consensus_2224730_2225908 or gnl_DSMZ_unitig_0_quiver_consensus_4082513_4083709 or gnl_DSMZ_unitig_0_quiver_consensus_586552_585299.
- H2O + H+ + S-Aryl-L-cysteine -> Pyruvate + NH3 + RSH in the cytosol. RS-CH2-CH(NH3+)COO- thiol-lyase (deaminating) (EC 4.4.1.13, 4.4.1.6, 4.4.1.8), encoded by gnl_DSMZ_unitig_0_quiver_consensus_2224730_2225908 or gnl_DSMZ_unitig_0_quiver_consensus_4082513_4083709 or gnl_DSMZ_unitig_0_quiver_consensus_586552_585299.
- H2O + (2R)-2-azaniumyl-4-{[(2R)-2-azaniumyl-2-carboxylatoethyl]sulfanyl}butanoate -> Pyruvate + NH3 + Homocysteine in the cytosol. L-cystathionine L-homocysteine-lyase (deaminating; pyruvate-forming) (EC 4.4.1.13, 4.4.1.6, 4.4.1.8), encoded by gnl_DSMZ_unitig_0_quiver_consensus_2224730_2225908 or gnl_DSMZ_unitig_0_quiver_consensus_4082513_4083709 or gnl_DSMZ_unitig_0_quiver_consensus_586552_585299.

Genes: gnl_DSMZ_unitig_0_quiver_consensus_2224877_2225908, gnl_DSMZ_unitig_0_quiver_consensus_4082513_4083709, gnl_DSMZ_unitig_0_quiver_consensus_586561_585299, gnl_DSMZ_unitig_0_quiver_consensus_2224730_2225908, gnl_DSMZ_unitig_0_quiver_consensus_586552_585299